fatty acid beta-oxidation V (unsaturated, odd number, di-isomerase-dependent) in an organism or community that the file does not name
Subsystem of Ectocarpus_Saccharina_orthofinder (natJimenez/eukaryo_methods), a genome-scale metabolic model of an organism or community that the file does not name. It holds 4 reactions and 7 genes.

reaction | equation | compartment | EC | gene rule | PMID
RXN-12518: fatty-acyl coenzyme A oxidase | a (5Z)-alkan-5-enoyl-CoA + oxygen -> a (2E,5Z)-alkan-2,5-dienoyl-CoA + hydrogen peroxide | cytosol | - | (CBJ32605.1) or (CBN76282.1) or (CBN78251.1) or (CBJ32603.1) | -
RXN-12519: Peroxisomal 3,2-trans-enoyl-CoA isomerase | a (2E,5Z)-alkan-2,5-dienoyl-CoA <-> a (3E,5Z)-alkan-3,5-dienoyl-CoA | cytosol | - | (CBJ27233.1) or (CBN73997.1) | -
RXN-12521: 2,4-dienoyl-CoA reductase | a (2E,4E)-alkane-2,4-dienoyl-CoA + NADPH -> a (3E)-alkan-3-enoyl-CoA + NADP+ | cytosol | - | CBN75739.1 | -
RXN-7836: Peroxisomal 3,2-trans-enoyl-CoA isomerase | a (3E)-alkan-3-enoyl-CoA <-> a (2E)-alkan-2-enoyl-CoA | cytosol | - | (CBN73997.1) or (CBJ27233.1) | -